SRR9206082.asm1 (Gibbons-Lab/2021_microbiome_course_data): Starch and sucrose metabolism
Organism: an organism or community that the file does not name
12 reactions and 9 genes.
The model file names no subsystems; reactions are grouped by the subsystem or pathway that their identifiers have in BiGG, VMH, KEGG or MetaCyc, so a group may be only a fragment of its pathway.

- Cellobiose + H2O <=> 2 D-Glucose in the cytosol. Beta-glucosidase (EC 3.2.1.21, 3.2.1.74), encoded by k141_1041_49 or k141_932_170.
- H2O + Maltose 6'-phosphate <=> D-Glucose 6-phosphate + D-Glucose in the cytosol. Maltose 6  phosphate glucosidase (EC 3.2.1.122), no gene assigned.
- ATP + Cellobiose + H2O => ADP + D-Glucose 6-phosphate + D-Glucose + H+ in the cytosol. Beta-glucoside kinase, encoded by k141_379_7.
- 4 ADPglucose => 4 ADP + Glycogen 4 units linear glucan + 4 H+ in the cytosol. Glycogen synthase  ADPGlc   4 units, no gene assigned.
- Glycogen 4 units linear glucan => Branching glycogen 4 units in the cytosol. 1 4 alpha glucan branching enzyme  glyg4n   bglyg4n, no gene assigned.
- Branching glycogen 4 units => Glycogen 4 units linear glucan in the cytosol. Glycogen debranching enzyme  bglyg4n   glyg4n, encoded by k141_782_9.
- Branching glycogen 4 units + H2O => Maltotetraose in the cytosol. Isoamylase, encoded by k141_782_9.
- ATP + Maltose <=> ADP + H+ + Alpha-maltose 1-phosphate in the cytosol. RXN-12960, encoded by k141_398_2.
- 2 Alpha-maltose 1-phosphate => Glycogen 4 units linear glucan + 2 Phosphate in the cytosol. Maltosyltransferase  4 units specific, no gene assigned.
- H2O + Maltose => 2 D-Glucose in the cytosol. Alpha glucosidase (EC 3.2.1.20), encoded by k141_1041_33 or k141_862_5.
- Maltose + Phosphate => H2O + Maltose 6'-phosphate in the cytosol. MNXR86162, encoded by k141_404_464.
- Beta D Glucose 1 phosphate => D-Glucose 6-phosphate in the cytosol. PGMT_2, encoded by k141_203_104.